Phenylpropanoid biosynthesis in Salmonella enterica subsp enterica serovar Agona str 07 O 05
Subsystem of AGORA2 Salmonella enterica subsp enterica serovar Agona str 07 O 05, a genome-scale metabolic model of Salmonella enterica subsp enterica serovar Agona str 07 O 05, version 2.01. It holds 4 reactions and 2 genes.

- Coniferaldehyde + H2O + NADP+ <=> Ferulate + 2 H+ + NADPH in the cytosol. Coniferyl aldehyde:NADP oxidoreductase, encoded by SA07_RS13890 or WP_000173208.1.
- Coniferaldehyde + H2O + NAD+ <=> Ferulate + 2 H+ + NADH in the cytosol. Coniferyl aldehyde:NAD oxidoreductase, encoded by SA07_RS13890 or WP_000173208.1.
- H2O + NADP+ + Sinapaldehyde <=> 2 H+ + NADPH + Sinapate in the cytosol. sinapoyl aldehyde:NADP oxidoreductase, encoded by WP_000173208.1 or SA07_RS13890.
- H2O + NAD+ + Sinapaldehyde <=> 2 H+ + NADH + Sinapate in the cytosol. sinapoyl aldehyde:NAD oxidoreductase, encoded by SA07_RS13890 or WP_000173208.1.